Path2Models BMID000000141728: genome-scale metabolic model of Methanosphaerula palustris (strain ATCC BAA-1556 / DSM 19958 / E1-9c)
Generated automatically from KEGG and MetaCyc with the SuBliMinaL Toolbox for the Path2Models project (PMID 24180668). The file also holds 1043 placeholder transport steps without genes, one for each metabolite, which are not listed.

The model has 966 reactions, 2026 metabolites and 999 genes. Metabolites by compartment: intracellular 997, extracellular 996, biomass 33.
The model assigns no subsystems; reactions are grouped by the KEGG pathway of their KEGG reaction, so a group may be only a fragment of its pathway. Arrows are two-way because the pipeline did not curate directions.

Subsystems (reactions, genes):
- Reactions with no subsystem: 324, 323
- Purine metabolism: 66, 102
- Pyrimidine metabolism: 48, 65
- Methane metabolism: 45, 143
- Porphyrin and chlorophyll metabolism: 38, 45
- Glycolysis / Gluconeogenesis: 35, 70
- Pyruvate metabolism: 34, 57
- Cysteine and methionine metabolism: 31, 42
- Phenylalanine, tyrosine and tryptophan biosynthesis: 30, 38
- Aminoacyl-tRNA biosynthesis: 27, 49
- Arginine and proline metabolism: 25, 38
- Amino sugar and nucleotide sugar metabolism: 24, 33
- Valine, leucine and isoleucine biosynthesis: 24, 23
- Carbon fixation pathways in prokaryotes: 21, 58
- Alanine, aspartate and glutamate metabolism: 21, 35
- Glycine, serine and threonine metabolism: 20, 35
- Citrate cycle (TCA cycle): 20, 37
- Lysine biosynthesis: 18, 25
- Carbon fixation in photosynthetic organisms: 17, 34
- One carbon pool by folate: 17, 12
- Glyoxylate and dicarboxylate metabolism: 16, 21
- Riboflavin metabolism: 15, 36
- Nicotinate and nicotinamide metabolism: 15, 18
- Pentose phosphate pathway: 13, 26
- Fructose and mannose metabolism: 13, 26
- Folate biosynthesis: 13, 15
- Valine, leucine and isoleucine degradation: 12, 19
- Butanoate metabolism: 12, 30
- Terpenoid backbone biosynthesis: 12, 21
- Nitrogen metabolism: 12, 34
- Pantothenate and CoA biosynthesis: 12, 17
- Histidine metabolism: 10, 19
- Phenylalanine metabolism: 9, 16
- Thiamine metabolism: 9, 15
- Galactose metabolism: 8, 7
- C5-Branched dibasic acid metabolism: 8, 16
- Streptomycin biosynthesis: 8, 13
- Propanoate metabolism: 7, 17
- Tryptophan metabolism: 7, 5
- Tyrosine metabolism: 7, 9
- Glycerophospholipid metabolism: 7, 7
- Starch and sucrose metabolism: 6, 8
- Ubiquinone and other terpenoid-quinone biosynthesis: 6, 10
- Inositol phosphate metabolism: 5, 5
- Fatty acid degradation: 5, 6
- Benzoate degradation: 4, 8
- Sulfur metabolism: 4, 8
- Isoquinoline alkaloid biosynthesis: 4, 6
- Selenocompound metabolism: 4, 5
- Polyketide sugar unit biosynthesis: 4, 9
- Cyanoamino acid metabolism: 3, 6
- Glucosinolate biosynthesis: 3, 2
- Butirosin and neomycin biosynthesis: 3, 22
- Vitamin B6 metabolism: 3, 7
- D-Glutamine and D-glutamate metabolism: 3, 12
- Phenylpropanoid biosynthesis: 3, 1
- Taurine and hypotaurine metabolism: 3, 3
- Fatty acid elongation: 2, 2
- Synthesis and degradation of ketone bodies: 2, 2
- Lysine degradation: 2, 2
- Glutathione metabolism: 2, 2
- Novobiocin biosynthesis: 2, 6
- Tropane, piperidine and pyridine alkaloid biosynthesis: 2, 4
- Dioxin degradation: 2, 3
- Phosphonate and phosphinate metabolism: 2, 2
- Biotin metabolism: 2, 1
- Glycerolipid metabolism: 2, 1
- N-Glycan biosynthesis: 2, 2
- Xylene degradation: 2, 3
- Monoterpenoid biosynthesis: 2, 0
- Fatty acid biosynthesis: 1, 1
- Betalain biosynthesis: 1, 1
- Benzoxazinoid biosynthesis: 1, 4
- Biosynthesis of vancomycin group antibiotics: 1, 3
- Nitrotoluene degradation: 1, 10
- Biosynthesis of unsaturated fatty acids: 1, 1
- Various types of N-glycan biosynthesis: 1, 1
- Chloroalkane and chloroalkene degradation: 1, 7
- Aminobenzoate degradation: 1, 1
- Biosynthesis of type II polyketide products: 1, 1
- Retinol metabolism: 1, 2
- Styrene degradation: 1, 1

Biomass reaction BIOMASS_REACTION: glycine + L-tyrosine zwitterion + L-aspartate(1-) + L-lysinium(1+) + L-threonine zwitterion + L-isoleucine zwitterion + L-leucine zwitterion + L-valine zwitterion + L-argininium(1+) + L-asparagine zwitterion + glutamate(1-) + L-glutamine zwitterion + L-proline + L-histidine zwitterion + L-alanine zwitterion + L-serine + L-cysteine zwitterion + L-methionine zwitterion + L-phenylalanine + L-tryptophan zwitterion + AMP + GMP(3-) + CMP + UMP(2-) + dAMP + dGMP(2-) + dCMP(2-) + dTMP + glycogen + ATP => ADP + phosphate + biomass